ecModel_batch (SysBioChalmers/EnzymeConstrained_humanModels): Drug metabolism (part 2 of 2)
Organism: Homo sapiens
184 reactions and 23 genes.

92. beta oxidation (4 cycles) & CYP oxidation of fluvastatin-CoA to des-isoproylpropionic-acid-fluvastatin-CoA in hepatocytes (No4)
   12.8601 prot_Q15067 [extracellular] + pmet_PROFVSCOAhc [peroxisome] => 4 acetyl-CoA [peroxisome] + 4 H+ [peroxisome] + 2 H2O [peroxisome] + 2 H2O2 [peroxisome] + 4 NADH [peroxisome] + NADP+ [peroxisome] + des-isoproylpropionic-acid-fluvastatin-CoA [peroxisome]
   Genes: ACOX1

93. formation of deoxy-fluvastatin-dinor (arm)
   CoA + H2O + NAD+ + fluvastatin => pmet_DEOXFVShc  (peroxisome)
   Genes: ACAA1 or EHHADH or HSD17B4 or ACOX1

94. formation of deoxy-fluvastatin-dinor (No1)
   1.8769e-05 prot_P09110 [extracellular] + pmet_DEOXFVShc [peroxisome] => acetyl-CoA [peroxisome] + H+ [peroxisome] + H2O2 [peroxisome] + NADH [peroxisome] + deoxy-fluvastatin-dinor [peroxisome]
   Genes: ACAA1

95. formation of deoxy-fluvastatin-dinor (No2)
   1.5288e-07 prot_Q08426 [extracellular] + pmet_DEOXFVShc [peroxisome] => acetyl-CoA [peroxisome] + H+ [peroxisome] + H2O2 [peroxisome] + NADH [peroxisome] + deoxy-fluvastatin-dinor [peroxisome]
   Genes: EHHADH

96. formation of deoxy-fluvastatin-dinor (No3)
   1.4172e-06 prot_P51659 [extracellular] + pmet_DEOXFVShc [peroxisome] => acetyl-CoA [peroxisome] + H+ [peroxisome] + H2O2 [peroxisome] + NADH [peroxisome] + deoxy-fluvastatin-dinor [peroxisome]
   Genes: HSD17B4

97. formation of deoxy-fluvastatin-dinor (No4)
   12.8601 prot_Q15067 [extracellular] + pmet_DEOXFVShc [peroxisome] => acetyl-CoA [peroxisome] + H+ [peroxisome] + H2O2 [peroxisome] + NADH [peroxisome] + deoxy-fluvastatin-dinor [peroxisome]
   Genes: ACOX1

98. passive diffusion of ibuprofen_R
   ibuprofen-R [extracellular] => ibuprofen-R [cytosol]

99. passive diffusion of ibuprofen_R (reversible)
   ibuprofen-R [cytosol] => ibuprofen-R [extracellular]

100. thioesterification of ibuprofen_R in hepatocytes (No1)
   ATP [cytosol] + CoA [cytosol] + ibuprofen-R [cytosol] + 0.0095785 prot_P33121 [extracellular] => AMP [cytosol] + PPi [cytosol] + ibuprofen-CoA-R form [cytosol]
   Genes: ACSL1

101. chiral conversion of R to S form of iburpofen in hepatocytes (No1)
   ibuprofen-CoA-R form [cytosol] + 4.5612e-06 prot_Q9UHK6 [extracellular] => ibuprofen-CoA-S form [cytosol]
   Genes: AMACR

102. hydrolysis of ibuprofen-CoA in hepatocytes (arm)
   H2O + ibuprofen-CoA-S form => pmet_IBUP_SACOT2  (cytosol)
   Genes: ACOT8 or ACOT2 or ACOT11

103. hydrolysis of ibuprofen-CoA in hepatocytes (No1)
   1.5964e-07 prot_O14734 [extracellular] + pmet_IBUP_SACOT2 [cytosol] => CoA [cytosol] + H+ [cytosol] + ibuprofen-S [cytosol]
   Genes: ACOT8

104. IBUP Sitr
   ibuprofen-S [cytosol] => ibuprofen-S [endoplasmic reticulum]

105. IBUP_Sitr (reversible)
   ibuprofen-S [endoplasmic reticulum] => ibuprofen-S [cytosol]

106. glucuronidation of ibuprofen in hepatocytes (No1)
   UDP-glucuronate [endoplasmic reticulum] + ibuprofen-S [endoplasmic reticulum] + 1.9399e-07 prot_P16662 [extracellular] => UDP [endoplasmic reticulum] + ibuprofen acyl glucuronide [endoplasmic reticulum]
   Genes: UGT2B7

107. hydrolysis of ibuprofen-CoA in hepatocytes (No2)
   8.4175e-07 prot_P49753 [extracellular] + pmet_IBUP_SACOT2 [cytosol] => CoA [cytosol] + H+ [cytosol] + ibuprofen-S [cytosol]
   Genes: ACOT2

108. hydrolysis of ibuprofen-CoA in hepatocytes (No3)
   1.5964e-07 prot_Q8WXI4 [extracellular] + pmet_IBUP_SACOT2 [cytosol] => CoA [cytosol] + H+ [cytosol] + ibuprofen-S [cytosol]
   Genes: ACOT11

109. chiral conversion of R to S form of iburpofen in hepatocytes (reversible) (No1)
   ibuprofen-CoA-S form [cytosol] + 4.5612e-06 prot_Q9UHK6 [extracellular] => ibuprofen-CoA-R form [cytosol]
   Genes: AMACR

110. uptake of lovastatin by enterocytes
   lovastatin lactone form [extracellular] => lovastatin lactone form [cytosol]

111. LVSTitr
   lovastatin lactone form [cytosol] => lovastatin lactone form [endoplasmic reticulum]

112. LVSTitr (reversible)
   lovastatin lactone form [endoplasmic reticulum] => lovastatin lactone form [cytosol]

113. uptake of lovastatin by enterocytes (reversible)
   lovastatin lactone form [cytosol] => lovastatin lactone form [extracellular]

114. conversion of pro-durg lovastatin to active hydroxyacid form in hepatocytes (No1)
   H2O [cytosol] + lovastatin lactone form [cytosol] + 2.2011e-08 prot_Q15166 [extracellular] => H+ [cytosol] + lovastatin-hydroxyacid form [cytosol]
   Genes: PON3

115. oxidation of lovastatin to 3-hydroxy-lovastatin in hepatocytes (No1)
   H+ [endoplasmic reticulum] + NADPH [endoplasmic reticulum] + O2 [endoplasmic reticulum] + lovastatin lactone form [endoplasmic reticulum] + 2.1786e-05 prot_P20815 [extracellular] => H2O [endoplasmic reticulum] + NADP+ [endoplasmic reticulum] + 3''-hydroxy-lovastatin lactone form [endoplasmic reticulum]
   Genes: CYP3A5

116. 3HLVSTitr
   3''-hydroxy-lovastatin lactone form [endoplasmic reticulum] => 3''-hydroxy-lovastatin lactone form [cytosol]

117. 3HLVSTitr (reversible)
   3''-hydroxy-lovastatin lactone form [cytosol] => 3''-hydroxy-lovastatin lactone form [endoplasmic reticulum]

118. conversion of 3-hydroxy-lovastatin lactone to acid form (No1)
   H2O [cytosol] + 3''-hydroxy-lovastatin lactone form [cytosol] + 2.2011e-08 prot_Q15166 [extracellular] => H+ [cytosol] + 3''-hydroxy-lovastatin acid form [cytosol]
   Genes: PON3

119. oxidation of lovastatin to 6-beta-hydroxy-lovastatin in hepatocytes (No1)
   H+ [endoplasmic reticulum] + NADPH [endoplasmic reticulum] + O2 [endoplasmic reticulum] + lovastatin lactone form [endoplasmic reticulum] + 2.1786e-05 prot_P20815 [extracellular] => H2O [endoplasmic reticulum] + NADP+ [endoplasmic reticulum] + 6'-beta-hydroxy-lovastatin lactone form [endoplasmic reticulum]
   Genes: CYP3A5

120. 6HLVSTitr
   6'-beta-hydroxy-lovastatin lactone form [endoplasmic reticulum] => 6'-beta-hydroxy-lovastatin lactone form [cytosol]

121. 6HLVSTitr (reversible)
   6'-beta-hydroxy-lovastatin lactone form [cytosol] => 6'-beta-hydroxy-lovastatin lactone form [endoplasmic reticulum]

122. conversion of lactone form of 6-beta-hydroxy-lovastatin to acid form (No1)
   H2O [cytosol] + 6'-beta-hydroxy-lovastatin lactone form [cytosol] + 2.2011e-08 prot_Q15166 [extracellular] => H+ [cytosol] + 6'-beta-hydroxy-lovastatin-acid form [cytosol]
   Genes: PON3

123. oxidation of lovastatin to 6-exomethylene-lovastatin in hepatocytes (No1)
   H+ [endoplasmic reticulum] + NADPH [endoplasmic reticulum] + O2 [endoplasmic reticulum] + lovastatin lactone form [endoplasmic reticulum] + 2.1786e-05 prot_P20815 [extracellular] => 2 H2O [endoplasmic reticulum] + NADP+ [endoplasmic reticulum] + 6'-exomethylene-lovastatin lactone form [endoplasmic reticulum]
   Genes: CYP3A5

124. 6MELVSTitr
   6'-exomethylene-lovastatin lactone form [endoplasmic reticulum] => 6'-exomethylene-lovastatin lactone form [cytosol]

125. 6MELVSTitr (reversible)
   6'-exomethylene-lovastatin lactone form [cytosol] => 6'-exomethylene-lovastatin lactone form [endoplasmic reticulum]

126. conversion of lactone form of 6-exomethylene-lovastatin to acid form (No1)
   H2O [cytosol] + 6'-exomethylene-lovastatin lactone form [cytosol] + 2.2011e-08 prot_Q15166 [extracellular] => H+ [cytosol] + 6'-exomethylene-lovastatin-acid form [cytosol]
   Genes: PON3

127. efflux of N-desmethyl-rosuvastatin into bile
   ATP [cytosol] + H2O [cytosol] + N-desmethyl-rosuvastatin [cytosol] => ADP [cytosol] + H+ [cytosol] + Pi [cytosol] + N-desmethyl-rosuvastatin [extracellular]
   Genes: ABCG2

128. efflux of pitavastatin by BCRP from the enterocytes into lumen
   ATP [cytosol] + H2O [cytosol] + pitavastatin [cytosol] => ADP [cytosol] + H+ [cytosol] + Pi [cytosol] + pitavastatin [extracellular]
   Genes: ABCG2

129. efflux of pitavastatin from enterocytes into portal blood (reversible)
   pitavastatin [extracellular] => pitavastatin [cytosol]

130. efflux of pitavastatin from enterocytes into portal blood
   pitavastatin [cytosol] => pitavastatin [extracellular]

131. spontaneous conversion of glucuronide to lactone form of pitavastatin in hepatocytes
   pitavastatin-glucuronide => 2 glucuronate + pitavastatin-lactone  (endoplasmic reticulum)

132. hydrolysis of latone to free acid form of pitavastatin in hepatocytes (No1)
   2 H2O [endoplasmic reticulum] + pitavastatin-lactone [endoplasmic reticulum] + 2.2011e-08 prot_Q15166 [extracellular] => 2 H+ [endoplasmic reticulum] + pitavastatin [endoplasmic reticulum]
   Genes: PON3

133. glucuronidation of pitavastatin in hepatocytes (No1)
   2 UDP-glucuronate [endoplasmic reticulum] + pitavastatin [endoplasmic reticulum] + 1.9399e-07 prot_P16662 [extracellular] => 2 UDP [endoplasmic reticulum] + pitavastatin-glucuronide [endoplasmic reticulum]
   Genes: UGT2B7

134. pravastatin efflux into lumen for excretion into feces
   ATP [cytosol] + H2O [cytosol] + pravastatin [cytosol] => ADP [cytosol] + H+ [cytosol] + Pi [cytosol] + pravastatin [extracellular]
   Genes: ABCC2 or ABCG2

135. pravastatin exit into portal blood (reversible)
   pravastatin [extracellular] => pravastatin [cytosol]

136. pravastatin exit into portal blood
   pravastatin [cytosol] => pravastatin [extracellular]

137. efflux of pravastatin glucuronide into bile
   ATP [cytosol] + H2O [cytosol] + pravastatin glucuronide [cytosol] => ADP [cytosol] + H+ [cytosol] + Pi [cytosol] + pravastatin glucuronide [extracellular]
   Genes: ABCC2 or ABCG2

138. exit of pravastatin glucuronide into hepatic vein (reversible)
   pravastatin glucuronide [extracellular] => pravastatin glucuronide [cytosol]

139. exit of pravastatin glucuronide into hepatic vein
   pravastatin glucuronide [cytosol] => pravastatin glucuronide [extracellular]

140. efflux of rosuvastatin by BCRP from the enterocytes into lumen
   ATP [cytosol] + H2O [cytosol] + rosuvastatin [cytosol] => ADP [cytosol] + H+ [cytosol] + Pi [cytosol] + rosuvastatin [extracellular]
   Genes: ABCG2

141. exit of rosuvastatin into hepatic vein (reversible)
   rosuvastatin [extracellular] => rosuvastatin [cytosol]

142. exit of rosuvastatin into hepatic vein
   rosuvastatin [cytosol] => rosuvastatin [extracellular]

143. RSVitr
   rosuvastatin [cytosol] => rosuvastatin [endoplasmic reticulum]

144. glucuronidation of rosuvastatin in hepatocytes
   2 UDP-glucuronate + rosuvastatin => 2 UDP + rosuvastatin-glucuronide  (endoplasmic reticulum)

145. spontaneous conversion to rosuvastatin-5S-lactone in hepatocytes
   rosuvastatin-glucuronide => 2 glucuronate + rosuvastatin-5S-lactone  (endoplasmic reticulum)

146. RSVLACitr (reversible)
   rosuvastatin-5S-lactone [endoplasmic reticulum] => rosuvastatin-5S-lactone [cytosol]

147. efflux of rosuvastatin-5S-lactone into bile
   ATP [cytosol] + H2O [cytosol] + rosuvastatin-5S-lactone [cytosol] => ADP [cytosol] + H+ [cytosol] + Pi [cytosol] + rosuvastatin-5S-lactone [extracellular]
   Genes: ABCG2

148. RSVLACitr
   rosuvastatin-5S-lactone [cytosol] => rosuvastatin-5S-lactone [endoplasmic reticulum]

149. conversion of lactone to open acid form of rosuvastatin (No1)
   2 H2O [cytosol] + rosuvastatin-5S-lactone [cytosol] + 2.2011e-08 prot_Q15166 [extracellular] => 2 H+ [cytosol] + rosuvastatin [cytosol]
   Genes: PON3

150. RSVitr (reversible)
   rosuvastatin [endoplasmic reticulum] => rosuvastatin [cytosol]

151. demethylation of rosuvastatin in hepatocytes (No1)
   H+ [endoplasmic reticulum] + NADPH [endoplasmic reticulum] + O2 [endoplasmic reticulum] + 2 SAH [endoplasmic reticulum] + rosuvastatin [endoplasmic reticulum] + 1.177e-05 prot_P11712 [extracellular] => H2O2 [endoplasmic reticulum] + NADP+ [endoplasmic reticulum] + 2 SAM [endoplasmic reticulum] + N-desmethyl-rosuvastatin [endoplasmic reticulum]
   Genes: CYP2C9

152. NDERSVitr (reversible)
   N-desmethyl-rosuvastatin [endoplasmic reticulum] => N-desmethyl-rosuvastatin [cytosol]

153. NDERSVitr
   N-desmethyl-rosuvastatin [cytosol] => N-desmethyl-rosuvastatin [endoplasmic reticulum]

154. uptake of simvastatin by enterocytes
   simvastatin lactone form [extracellular] => simvastatin lactone form [cytosol]

155. SMVitr
   simvastatin lactone form [cytosol] => simvastatin lactone form [endoplasmic reticulum]

156. SMVitr (reversible)
   simvastatin lactone form [endoplasmic reticulum] => simvastatin lactone form [cytosol]

157. uptake of simvastatin by enterocytes (reversible)
   simvastatin lactone form [cytosol] => simvastatin lactone form [extracellular]

158. conversion of simvastatin pro-drug to active form (No1)
   H2O [cytosol] + simvastatin lactone form [cytosol] + 2.2011e-08 prot_Q15166 [extracellular] => H+ [cytosol] + simvastatin dihydroxy acid form [cytosol]
   Genes: PON3

159. oxidation of simvastatin to 6-beta-hydroxy simvastatin (No1)
   H+ [endoplasmic reticulum] + NADPH [endoplasmic reticulum] + O2 [endoplasmic reticulum] + simvastatin lactone form [endoplasmic reticulum] + 2.1786e-05 prot_P10635 [extracellular] => H2O [endoplasmic reticulum] + NADP+ [endoplasmic reticulum] + 6'-beta-hydroxy simvastatin lactone [endoplasmic reticulum]
   Genes: CYP2D6

160. 6HSMVitr
   6'-beta-hydroxy simvastatin lactone [endoplasmic reticulum] => 6'-beta-hydroxy simvastatin lactone [cytosol]

161. 6HSMVitr (reversible)
   6'-beta-hydroxy simvastatin lactone [cytosol] => 6'-beta-hydroxy simvastatin lactone [endoplasmic reticulum]

162. acid catalyzed rearrangement of 6-beta-hydroxy-simvastatin to 3-hydroxy simvastatin (No1)
   6'-beta-hydroxy simvastatin lactone [endoplasmic reticulum] + 2.2694e-06 prot_P10635 [extracellular] => 3'-hydroxy-simvastatin-lactone form [endoplasmic reticulum]
   Genes: CYP2D6

163. 3HSMVitr
   3'-hydroxy-simvastatin-lactone form [endoplasmic reticulum] => 3'-hydroxy-simvastatin-lactone form [cytosol]

164. 3HSMVitr (reversible)
   3'-hydroxy-simvastatin-lactone form [cytosol] => 3'-hydroxy-simvastatin-lactone form [endoplasmic reticulum]

165. conversion of 3-hydroxy simvastatin lactone to acid form (No1)
   H2O [cytosol] + 3'-hydroxy-simvastatin-lactone form [cytosol] + 2.2011e-08 prot_Q15166 [extracellular] => H+ [cytosol] + 3'-hydroxy-simvastatin-acid form [cytosol]
   Genes: PON3

166. conversion of 6-beta-hydroxy simvastatin lactone to acid form (No1)
   H2O [cytosol] + 6'-beta-hydroxy simvastatin lactone [cytosol] + 2.2011e-08 prot_Q15166 [extracellular] => H+ [cytosol] + 6'-beta-hydroxy simvastatin acid [cytosol]
   Genes: PON3

167. oxidation of simvastatin to 6-exomethylene lactone form (No1)
   H+ [endoplasmic reticulum] + NADPH [endoplasmic reticulum] + O2 [endoplasmic reticulum] + simvastatin lactone form [endoplasmic reticulum] + 2.1786e-05 prot_P10635 [extracellular] => 2 H2O [endoplasmic reticulum] + NADP+ [endoplasmic reticulum] + 6'-exomethylene-simvastatin-lactone form [endoplasmic reticulum]
   Genes: CYP2D6

168. oxidation of 6-exomethylene simvastatin to 6-beta-hydroxy carboxy simvastatin lactone form (No1)
   NADPH [endoplasmic reticulum] + 2 O2 [endoplasmic reticulum] + 6'-exomethylene-simvastatin-lactone form [endoplasmic reticulum] + 2.1786e-05 prot_P10635 [extracellular] => H2O2 [endoplasmic reticulum] + NADP+ [endoplasmic reticulum] + 6'-beta-carboxy-simvastatin-lactone form [endoplasmic reticulum]
   Genes: CYP2D6

169. 6CSMVitr (reversible)
   6'-beta-carboxy-simvastatin-lactone form [endoplasmic reticulum] => 6'-beta-carboxy-simvastatin-lactone form [cytosol]

170. 6CSMVitr
   6'-beta-carboxy-simvastatin-lactone form [cytosol] => 6'-beta-carboxy-simvastatin-lactone form [endoplasmic reticulum]

171. conversion of 6-beta-carboxy simvastatin lactone to acid form (No1)
   H2O [cytosol] + 6'-beta-carboxy-simvastatin-lactone form [cytosol] + 2.2011e-08 prot_Q15166 [extracellular] => H+ [cytosol] + 6'-beta-carboxy-simvastatin-acid form [cytosol]
   Genes: PON3

172. oxidation of 6-exomethylene simvastatin to 6-beta-hydroxy methyl simvastatin (No1)
   H+ [endoplasmic reticulum] + H2O [endoplasmic reticulum] + NADPH [endoplasmic reticulum] + O2 [endoplasmic reticulum] + 6'-exomethylene-simvastatin-lactone form [endoplasmic reticulum] + 2.1786e-05 prot_P10635 [extracellular] => H2O2 [endoplasmic reticulum] + NADP+ [endoplasmic reticulum] + 6'-beta-hydroxy-methyl-simvastatin-lactone form [endoplasmic reticulum]
   Genes: CYP2D6

173. 6HMSMVitr (reversible)
   6'-beta-hydroxy-methyl-simvastatin-lactone form [endoplasmic reticulum] => 6'-beta-hydroxy-methyl-simvastatin-lactone form [cytosol]

174. 6HMSMVitr
   6'-beta-hydroxy-methyl-simvastatin-lactone form [cytosol] => 6'-beta-hydroxy-methyl-simvastatin-lactone form [endoplasmic reticulum]

175. conversion of 6-beta-hydroxy-methyl simvastatin lactone to acid form (No1)
   H2O [cytosol] + 6'-beta-hydroxy-methyl-simvastatin-lactone form [cytosol] + 2.2011e-08 prot_Q15166 [extracellular] => H+ [cytosol] + 6'-beta-hydroxy-methyl-simvastatin-acid form [cytosol]
   Genes: PON3

176. efflux of triol metabolite of pravastatin into bile
   ATP [cytosol] + H2O [cytosol] + triol metabolite of pravastatin [cytosol] => ADP [cytosol] + H+ [cytosol] + Pi [cytosol] + triol metabolite of pravastatin [extracellular]
   Genes: ABCC2 or ABCG2

177. exit of triol metabolite of pravastatin into hepatic vein (reversible)
   triol metabolite of pravastatin [extracellular] => triol metabolite of pravastatin [cytosol]

178. exit of triol metabolite of pravastatin into hepatic vein
   triol metabolite of pravastatin [cytosol] => triol metabolite of pravastatin [extracellular]

179. beta-glucuronidase of cerivastatin-M1-glucuronide to M1 form (No1)
   H2O [endoplasmic reticulum] + cerivastatin-M1-glucuronide [endoplasmic reticulum] + 1.0064e-06 prot_P08236 [extracellular] => glucuronate [endoplasmic reticulum] + cerivastatin-M1 [endoplasmic reticulum]
   Genes: GUSB

180. glucuronidation of cerivastatin-M1 (No1)
   UDP-glucuronate [endoplasmic reticulum] + cerivastatin-M1 [endoplasmic reticulum] + 1.9399e-07 prot_P22309 [extracellular] => H+ [endoplasmic reticulum] + UDP [endoplasmic reticulum] + cerivastatin-M1-glucuronide [endoplasmic reticulum]
   Genes: UGT1A1

181. beta-glucuronidase of cerivastatin-M23-glucuronide to M23 form (No1)
   H2O [endoplasmic reticulum] + cerivastatin-M23-glucuronide [endoplasmic reticulum] + 1.0064e-06 prot_P08236 [extracellular] => glucuronate [endoplasmic reticulum] + cerivastatin-M23 [endoplasmic reticulum]
   Genes: GUSB

182. glucuronidation of cerivastatin-M23 (No1)
   UDP-glucuronate [endoplasmic reticulum] + cerivastatin-M23 [endoplasmic reticulum] + 1.9399e-07 prot_P22309 [extracellular] => H+ [endoplasmic reticulum] + UDP [endoplasmic reticulum] + cerivastatin-M23-glucuronide [endoplasmic reticulum]
   Genes: UGT1A1

183. beta-glucuronidation of simvastatin-acyl-glucuronide to simvastatin dihydroxy acid form (No1)
   H2O [endoplasmic reticulum] + simvastatin-acyl-glucuronide [endoplasmic reticulum] + 1.0064e-06 prot_P08236 [extracellular] => glucuronate [endoplasmic reticulum] + H+ [endoplasmic reticulum] + simvastatin dihydroxy acid form [endoplasmic reticulum]
   Genes: GUSB

184. glucuronidation of the open acid form of simvastatin (No1)
   UDP-glucuronate [endoplasmic reticulum] + simvastatin dihydroxy acid form [endoplasmic reticulum] + 1.9399e-07 prot_P22309 [extracellular] => UDP [endoplasmic reticulum] + simvastatin-acyl-glucuronide [endoplasmic reticulum]
   Genes: UGT1A1